AGORA2 Staphylococcus aureus subsp aureus LGA251: Nucleotide salvage pathway
Organism: Staphylococcus aureus subsp aureus LGA251
4 reactions and 4 genes.

- Adenine + 5-Phospho-alpha-D-ribose 1-diphosphate → AMP + Diphosphate in the cytosol. Adenine Phosphoribosyltransferase (EC 2.4.2.7, 2.4.2.8), encoded by SARLGA251_RS08275. Rhea 16612; KEGG R00190; MetaNetX MNXR95482.
- Guanine + 5-Phospho-alpha-D-ribose 1-diphosphate → GMP + Diphosphate in the cytosol. Guanine Phosphoribosyltransferase (EC 2.4.2.22, 2.4.2.7, 2.4.2.8), encoded by SARLGA251_RS02385. Rhea 25427; KEGG R01229; MetaNetX MNXR100409.
- Hypoxanthine + 5-Phospho-alpha-D-ribose 1-diphosphate → IMP + Diphosphate in the cytosol. Hypoxanthine Phosphoribosyltransferase (Hypoxanthine) (EC 2.4.2.8), encoded by SARLGA251_RS02385. Rhea 17976; KEGG R01132; MetaNetX MNXR100752.
- 5-Phospho-alpha-D-ribose 1-diphosphate + uracil → Diphosphate + UMP in the cytosol. uracil phosphoribosyltransferase (EC 2.4.2.9), encoded by SARLGA251_RS05995 and (SARLGA251_RS05995 or SARLGA251_RS10560). KEGG R00966; MetaNetX MNXR105142.

Genes: SARLGA251_RS08275, SARLGA251_RS02385, SARLGA251_RS05995, SARLGA251_RS10560